Vitamins and Cofactor Biosynthesis in an organism or community that the file does not name
Subsystem of SRR9275142.asm1 (Gibbons-Lab/2021_microbiome_course_data), a genome-scale metabolic model of an organism or community that the file does not name. It holds 4 reactions and 1 gene.
The model file names no subsystems; reactions are grouped by the subsystem or pathway that their identifiers have in BiGG, VMH, KEGG or MetaCyc, so a group may be only a fragment of its pathway.

1. Hydroxymethylpyrimidine kinase (CTP)
   4-Amino-5-hydroxymethyl-2-methylpyrimidine + CTP => 4-Amino-2-methyl-5-phosphomethylpyrimidine + CDP + H+  (cytosol)
   Genes: k141_13_10
   MetaNetX MNXR143165

2. Hydroxymethylpyrimidine kinase (UTP)
   4-Amino-5-hydroxymethyl-2-methylpyrimidine + UTP => 4-Amino-2-methyl-5-phosphomethylpyrimidine + H+ + UDP  (cytosol)
   Genes: k141_13_10
   MetaNetX MNXR143166

3. Hydroxymethylpyrimidine kinase (GTP)
   4-Amino-5-hydroxymethyl-2-methylpyrimidine + GTP => 4-Amino-2-methyl-5-phosphomethylpyrimidine + GDP + H+  (cytosol)
   Genes: k141_13_10
   MetaNetX MNXR143167

4. Phosphopantothenate-cysteine ligase, EC 6.3.2.5
   D-4'-Phosphopantothenate + CTP + L-Cysteine => N-((R)-4-Phosphopantothenoyl)-L-cysteine + CDP + H+ + Phosphate  (cytosol)
   MetaNetX MNXR103118